De Novo Triacylglycerol Biosynthesis TG(i-22:0/17:0/a-15:0) (SMP0107863, PW108904)

Organism: Rattus norvegicus
Category: Metabolic

Summary:
A triglyceride (TG, triacylglycerol, TAG, or triacylglyceride) is an ester derived from glycerol and three fatty acids. Triglycerides are the main constituents of body fat in humans and other animals, as well as vegetable fat. They are also present in the blood to enable the bidirectional transference of adipose fat and blood glucose from the liver, and are a major component of human skin oils (Wikipedia). De novo biosynthesis of triglycerides is also known as the phosphatidic acid pathway, and it is mainly associated with the liver and adipose tissue. All membrane-localized enzymes are coloured dark green in the image. First, dihydroxyacetone phosphate (or glycerone phosphate) from glycolysis is used by the cytosolic enzyme glycerol-3-phosphate dehydrogenase [NAD(+)] to synthesize sn-glycerol 3-phosphate. Second, the mitochondrial outer membrane enzyme glycerol-3-phosphate acyltransferase esterifies an acyl-group to the sn-1 position of sn-glycerol 3-phosphate to form 1-acyl-sn-glycerol 3-phosphate (lysophosphatidic acid or LPA). The next three steps are localized to the endoplasmic reticulum membrane. The enzyme 1-acyl-sn-glycerol-3-phosphate acyltransferase converts LPA into phosphatidic acid (1,2-diacyl-sn-glycerol 3-phosphate) by esterifying an acyl-group to the sn-2 position of the glycerol backbone. Next, magnesium-dependent phosphatidate phosphatase catalyzes the conversion of phosphatidic acid into diacylglycerol. Last, the enzyme diacylglycerol O-acyltransferase synthesizes triacylglycerol from diacylglycerol and a fatty acyl-CoA.

Reactions and transport:
1. NADH + Dihydroxyacetone phosphate + Hydrogen Ion => NAD + Glycerol 3-phosphate; enzyme: Glycerol-3-phosphate dehydrogenase [NAD(+)], cytoplasmic (Gpd1l)
2. Isodocosanoyl-CoA + Glycerol 3-phosphate => Coenzyme A + LPA(i-22:0/0:0); enzyme: Glycerol-3-phosphate acyltransferase 2, mitochondrial (Gpat2)
3. Transport: LPA(i-22:0/0:0) [Mitochondrial Outer Membrane] => LPA(i-22:0/0:0) [Endoplasmic Reticulum Membrane]
4. Heptadecanoyl-CoA + LPA(i-22:0/0:0) => Coenzyme A + PA(i-22:0/17:0); enzyme: 1-acylglycerol-3-phosphate O-acyltransferase 1
5. Water + PA(i-22:0/17:0) => DG(i-22:0/17:0/0:0) + Phosphate; enzyme: Lipin 2
6. DG(i-22:0/17:0/0:0) + Anteisopentadecanoyl-CoA => Coenzyme A + TG(i-22:0/17:0/a-15:0); enzyme: Diacylglycerol O-acyltransferase (Dgat1)

Linked pathways:
Glycolysis via Dihydroxyacetone phosphate

Proteins:
Glycerol-3-phosphate dehydrogenase [NAD(+)] (Gpd1l, D3ZAP9); Glycerol-3-phosphate acyltransferase 2, mitochondrial (Gpat2, D3ZI76); 1-acylglycerol-3-phosphate O-acyltransferase 1; Lipin 2; Diacylglycerol O-acyltransferase 1 (Dgat1, Q9ERM3)

Metabolites:
Anteisopentadecanoyl-CoA; Coenzyme A; DG(i-22:0/17:0/0:0); Dihydroxyacetone phosphate; Glycerol 3-phosphate; Heptadecanoyl-CoA; Hydrogen Ion; Isodocosanoyl-CoA; LPA(i-22:0/0:0); NAD; NADH; PA(i-22:0/17:0); Phosphate; TG(i-22:0/17:0/a-15:0); Water